Pathway: Biosynthesis of secondary metabolites - Gilliamella apicola (part 2 of 2)
KEGG pathway gap01110
Organism: Gilliamella apicola (Prokaryotes > Bacteria > other Gammaproteobacteria > Gilliamella)
The steps and any description are KEGG's general ones. This genome's genes are matched to them by orthology.

[Further reactions]
- Citrate <=> cis-Aconitate. Citrate <=> cis-Aconitate + H2O (R01325, EC 4.2.1.3). Catalysed by aconitate hydratase A / 2-methylisocitrate dehydratase: GAPWK_2410.
- cis-Aconitate <=> Isocitrate. Isocitrate <=> cis-Aconitate + H2O (R01900, EC 4.2.1.3). Catalysed by aconitate hydratase A / 2-methylisocitrate dehydratase: GAPWK_2410.
- Prephenate <=> L-Arogenate. Oxaloacetate + L-Arogenate <=> L-Aspartate + Prephenate (R01731, EC 2.6.1.57). Catalysed by aromatic-amino-acid transaminase: GAPWK_2468.
- L-Ornithine <=> D-Ornithine (R00672, EC 5.1.1.12). Catalysed by ornithine racemase: GAPWK_0410.
- L-Arogenate <=> L-Phenylalanine. L-Arogenate <=> L-Phenylalanine + H2O + CO2 (R00691, EC 4.2.1.51, 4.2.1.91). Catalysed by cyclohexadienyl dehydratase: GAPWK_1525; chorismate mutase / prephenate dehydratase: GAPWK_2068.
- L-Glutamate + L-Cysteine => gamma-L-Glutamyl-L-cysteine. ATP + L-Glutamate + L-Cysteine <=> ADP + Orthophosphate + gamma-L-Glutamyl-L-cysteine (R00894, EC 6.3.2.2). Catalysed by glutamate---cysteine ligase: GAPWK_1467.
- trans,trans-Farnesyl diphosphate <=> di-trans,poly-cis-Undecaprenyl diphosphate. trans,trans-Farnesyl diphosphate + 8 Isopentenyl diphosphate <=> di-trans,poly-cis-Undecaprenyl diphosphate + 8 Diphosphate (R06447, EC 2.5.1.31). Catalysed by undecaprenyl diphosphate synthase: GAPWK_2338.
- trans,trans-Farnesyl diphosphate <=> all-trans-Octaprenyl diphosphate. trans,trans-Farnesyl diphosphate + 5 Isopentenyl diphosphate <=> all-trans-Octaprenyl diphosphate + 5 Diphosphate (R09248, EC 2.5.1.90). Catalysed by octaprenyl-diphosphate synthase: GAPWK_2472.
- Acyl-carrier protein + Malonyl-CoA <=> Malonyl-[acyl-carrier protein]. Malonyl-CoA + Acyl-carrier protein <=> CoA + Malonyl-[acyl-carrier protein] (R01626, EC 2.3.1.39). Catalysed by [acyl-carrier-protein] S-malonyltransferase: GAPWK_2436.
- Acetyl-CoA <=> Malonyl-CoA. ATP + Acetyl-CoA + HCO3- <=> ADP + Orthophosphate + Malonyl-CoA (R00742, EC 6.4.1.2). Catalysed by acetyl-CoA carboxylase, biotin carboxylase subunit: GAPWK_2056; acetyl-CoA carboxylase carboxyl transferase subunit alpha: GAPWK_2431; acetyl-CoA carboxylase carboxyl transferase subunit beta: GAPWK_2347; acetyl-CoA carboxylase biotin carboxyl carrier protein: GAPWK_2055; acetyl-CoA/propionyl-CoA/long-chain acyl-CoA carboxylase, biotin carboxylase, biotin carboxyl carrier protein: GAPWK_0731.
- cis-beta-D-Glucosyl-2-hydroxycinnamate <=> cis-2-Hydroxycinnamate. cis-beta-D-Glucosyl-2-hydroxycinnamate + H2O <=> cis-2-Hydroxycinnamate + D-Glucose (R04998, EC 3.2.1.21). Catalysed by beta-glucosidase: GAPWK_0696, GAPWK_1977.
- Malonyl-CoA <=> Dodecanoyl-[acyl-carrier protein]. Malonyl-CoA + Acetyl-CoA <=> Dodecanoyl-[acyl-carrier protein] (R11671). Catalysed by 3-oxoacyl-[acyl-carrier protein] reductase: GAPWK_2237, GAPWK_2435; enoyl-[acyl-carrier protein] reductase I: GAPWK_0171; [acyl-carrier-protein] S-malonyltransferase: GAPWK_2436.
- L-Aspartate <=> Oxaloacetate. L-Aspartate + 2-Oxoglutarate <=> Oxaloacetate + L-Glutamate (R00355, EC 2.6.1.1). Catalysed by aspartate aminotransferase: GAPWK_2493.
- Phosphoenolpyruvate + Glycerone <=> Pyruvate + Glycerone phosphate (R01012, EC 2.7.1.121). Catalysed by phosphoenolpyruvate---glycerone phosphotransferase subunit DhaK: GAPWK_0381, GAPWK_1544.
- Pyruvate <=> Phosphoenolpyruvate. ATP + Pyruvate <=> ADP + Phosphoenolpyruvate (R00200, EC 2.7.1.40). Catalysed by pyruvate kinase: GAPWK_1454.
- Pyruvate <=> Acetyl-CoA. Pyruvate + CoA + NAD+ <=> Acetyl-CoA + CO2 + NADH + H+ (R00209, EC 1.2.1.104). Catalysed by pyruvate dehydrogenase E1 component: GAPWK_0946; dihydrolipoyl dehydrogenase: GAPWK_0948; pyruvate dehydrogenase E2 component (dihydrolipoyllysine-residue acetyltransferase): GAPWK_0947.
- Pyruvate <=> Acetyl-CoA. 2 Reduced ferredoxin + Acetyl-CoA + CO2 + 2 H+ <=> 2 Oxidized ferredoxin + Pyruvate + CoA (R01196, EC 1.2.7.1). Catalysed by pyruvate-ferredoxin/flavodoxin oxidoreductase: GAPWK_1810.
- 4-Coumarate <=> 4-Hydroxystyrene. 4-Coumarate <=> 4-Hydroxystyrene + CO2 (R02952, EC 4.1.1.102). Catalysed by flavin prenyltransferase: GAPWK_1790.
- L-Tyrosine <=> 3-(4-Hydroxyphenyl)pyruvate. L-Tyrosine + 2-Oxoglutarate <=> 3-(4-Hydroxyphenyl)pyruvate + L-Glutamate (R00734, EC 2.6.1.1, 2.6.1.57, 2.6.1.9). Catalysed by aspartate aminotransferase: GAPWK_2493; histidinol-phosphate aminotransferase: GAPWK_1577, GAPWK_1811; aromatic-amino-acid transaminase: GAPWK_2468.
- Dimethylallyl diphosphate <=> tRNA containing 6-isopentenyladenosine. Dimethylallyl diphosphate + tRNA adenine <=> Diphosphate + tRNA containing 6-isopentenyladenosine (R01122, EC 2.5.1.75). Catalysed by tRNA dimethylallyltransferase: GAPWK_0019.
- Dimethylallyl diphosphate <=> 1-Hydroxy-2-methyl-2-butenyl 4-diphosphate. Dimethylallyl diphosphate + 2 Oxidized ferredoxin + H2O <=> 1-Hydroxy-2-methyl-2-butenyl 4-diphosphate + 2 Reduced ferredoxin + 2 H+ (R08210, EC 1.17.7.4). Catalysed by 4-hydroxy-3-methylbut-2-en-1-yl diphosphate reductase: GAPWK_0049.
- Isochorismate <=> Salicylate. Isochorismate <=> Salicylate + Pyruvate (R06602, EC 4.2.99.21). Catalysed by isochorismate pyruvate lyase: GAPWK_2376.
- L-Valine <=> 3-Methyl-2-oxobutanoic acid. L-Valine + Pyruvate <=> 3-Methyl-2-oxobutanoic acid + L-Alanine (R01215, EC 2.6.1.66). Catalysed by alanine-synthesizing transaminase: GAPWK_0372.
- 2-Oxoglutarate <=> Succinyl-CoA. 2-Oxoglutarate + CoA + NAD+ <=> Succinyl-CoA + CO2 + NADH + H+ (R08549, EC 1.2.1.105). Catalysed by dihydrolipoyl dehydrogenase: GAPWK_0948.
- L-Glutamate <=> 2-Oxoglutarate. 2 L-Glutamate + NADP+ <=> L-Glutamine + 2-Oxoglutarate + NADPH + H+ (R00114, EC 1.4.1.13). Catalysed by glutamate synthase (NADPH) large chain: GAPWK_0403; glutamate synthase (NADPH) small chain: GAPWK_0402.
- L-Glutamate <=> L-Glutamyl 5-phosphate. ATP + L-Glutamate <=> ADP + L-Glutamyl 5-phosphate (R00239, EC 2.7.2.11). Catalysed by glutamate 5-kinase: GAPWK_1364.
- L-Glutamate <=> N-Acetyl-L-glutamate. Acetyl-CoA + L-Glutamate <=> CoA + N-Acetyl-L-glutamate (R00259, EC 2.3.1.1). Catalysed by amino-acid N-acetyltransferase: GAPWK_0300.
- N-Acetyl-L-glutamate <=> N-Acetyl-L-glutamate 5-phosphate. ATP + N-Acetyl-L-glutamate <=> ADP + N-Acetyl-L-glutamate 5-phosphate (R02649, EC 2.7.2.8). Catalysed by acetylglutamate kinase: GAPWK_1369.
- Uroporphyrinogen I <=> Coproporphyrinogen I. Uroporphyrinogen I <=> Coproporphyrinogen I + 4 CO2 (R04972, EC 4.1.1.37). Catalysed by uroporphyrinogen decarboxylase: GAPWK_0321.
- Heme <=> Biliverdin-IX-delta. Heme + 3 Reduced acceptor + 3 Oxygen <=> Biliverdin-IX-delta + CO + Fe2+ + 3 Acceptor + 3 H2O (R11816, EC 1.14.99.58). Catalysed by heme oxygenase (biliverdin-IX-beta and delta-forming): GAPWK_1468.
- 3-Phospho-D-glycerate <=> 3-Phospho-D-glyceroyl phosphate. ATP + 3-Phospho-D-glycerate <=> ADP + 3-Phospho-D-glyceroyl phosphate (R01512, EC 2.7.2.3). Catalysed by phosphoglycerate kinase: GAPWK_2451.
- 3-Phospho-D-glycerate <=> 3-Phosphonooxypyruvate. 3-Phospho-D-glycerate + NAD+ <=> 3-Phosphonooxypyruvate + NADH + H+ (R01513, EC 1.1.1.95). Catalysed by D-3-phosphoglycerate dehydrogenase / 2-oxoglutarate reductase: GAPWK_0318, GAPWK_2659.
- L-Serine <=> Pyruvate. L-Serine <=> Pyruvate + Ammonia (R00220, EC 4.3.1.17, 4.3.1.19). Catalysed by L-serine dehydratase: GAPWK_0340; threonine dehydratase: GAPWK_1930.
- L-Serine <=> O-Phospho-L-serine. O-Phospho-L-serine + H2O <=> L-Serine + Orthophosphate (R00582, EC 3.1.3.3). Catalysed by phosphoserine phosphatase: GAPWK_2508.
- O-Phospho-L-serine <=> 3-Phosphonooxypyruvate. O-Phospho-L-serine + 2-Oxoglutarate <=> 3-Phosphonooxypyruvate + L-Glutamate (R04173, EC 2.6.1.52). Catalysed by phosphoserine aminotransferase: GAPWK_1372.
- L-Cystathionine <=> L-Homocysteine. L-Cystathionine + H2O <=> L-Homocysteine + Ammonia + Pyruvate (R01286, EC 4.4.1.13). Catalysed by cysteine-S-conjugate beta-lyase: GAPWK_0117.
- 2-(2'-Methylthio)ethylmalic acid <=> 3-(2'-Methylthio)ethylmalic acid (R08620, EC 4.2.1.170). Catalysed by 3-isopropylmalate/(R)-2-methylmalate dehydratase large subunit: GAPWK_0553.
- 2-Oxo-5-methylthiopentanoic acid <=> Homomethionine. 2-Oxo-5-methylthiopentanoic acid + L-Amino acid <=> Homomethionine + 2-Oxo acid (R08622, EC 2.6.1.-). Catalysed by branched-chain amino acid aminotransferase: GAPWK_1928.
- L-Homocysteine <=> L-Methionine. 5-Methyltetrahydropteroyltri-L-glutamate + L-Homocysteine <=> Tetrahydropteroyltri-L-glutamate + L-Methionine (R04405, EC 2.1.1.14). Catalysed by 5-methyltetrahydropteroyltriglutamate--homocysteine methyltransferase: GAPWK_2774.
- L-Homocysteine <=> L-Methionine. S-Methyl-L-methionine + L-Homocysteine <=> 2 L-Methionine (R11063, EC 2.1.1.10). Catalysed by homocysteine S-methyltransferase: GAPWK_1557.
- D-Glycerate <=> 2-Phospho-D-glycerate. D-Glycerate + ATP <=> 2-Phospho-D-glycerate + ADP (R08572, EC 2.7.1.165). Catalysed by glycerate 2-kinase: GAPWK_0396.
- 2-Phospho-D-glycerate <=> Phosphoenolpyruvate. 2-Phospho-D-glycerate <=> Phosphoenolpyruvate + H2O (R00658, EC 4.2.1.11). Catalysed by enolase 1/2/3: GAPWK_1021.
- 2-Phospho-D-glycerate <=> 3-Phospho-D-glycerate (R01518, EC 5.4.2.11). Catalysed by 2,3-bisphosphoglycerate-dependent phosphoglycerate mutase: GAPWK_1794.
- Ammonia <=> Carbamoyl phosphate. ATP + Ammonia + HCO3- <=> ADP + Carbamoyl phosphate + H2O (R00150, EC 2.7.2.2). Catalysed by carbamate kinase: GAPWK_1754.
- Ammonia <=> L-Glutamine. L-Glutamine + H2O <=> L-Glutamate + Ammonia (R00256, EC 6.3.5.5). Catalysed by carbamoyl-phosphate synthase large subunit: GAPWK_2770; carbamoyl-phosphate synthase small subunit: GAPWK_2769.
- L-Proline <=> (S)-1-Pyrroline-5-carboxylate. L-Proline + NAD+ <=> (S)-1-Pyrroline-5-carboxylate + NADH + H+ (R01248, EC 1.5.1.2). Catalysed by pyrroline-5-carboxylate reductase: GAPWK_0937.
- L-Proline <=> (S)-1-Pyrroline-5-carboxylate. L-Proline + NADP+ <=> (S)-1-Pyrroline-5-carboxylate + NADPH + H+ (R01251, EC 1.5.1.2). Catalysed by pyrroline-5-carboxylate reductase: GAPWK_0937.
- Links Glycerol and Glycerone. Glycerol + NAD+ <=> Glycerone + NADH + H+ (R01034, EC 1.1.1.6). Catalysed by glycerol dehydrogenase: GAPWK_1545.
- CDP-diacylglycerol <=> Phosphatidylserine. CDP-diacylglycerol + L-Serine <=> CMP + Phosphatidylserine (R01800, EC 2.7.8.8). Catalysed by CDP-diacylglycerol---serine O-phosphatidyltransferase: GAPWK_1025.
- Phosphatidylserine <=> Phosphatidylethanolamine. Phosphatidylserine <=> Phosphatidylethanolamine + CO2 (R02055, EC 4.1.1.65). Catalysed by phosphatidylserine decarboxylase: GAPWK_0806.
- Phosphatidate <=> CDP-diacylglycerol. CTP + Phosphatidate <=> Diphosphate + CDP-diacylglycerol (R01799, EC 2.7.7.41). Catalysed by phosphatidate cytidylyltransferase: GAPWK_1591, GAPWK_2337.
- Phosphatidate <=> 1-Acyl-sn-glycerol 3-phosphate. Phosphatidate + CoA <=> 1-Acyl-sn-glycerol 3-phosphate + Acyl-CoA (R02241, EC 2.3.1.51). Catalysed by 1-acyl-sn-glycerol-3-phosphate acyltransferase: GAPWK_1046.
- 1,2-Diacyl-sn-glycerol <=> Phosphatidate. ATP + 1,2-Diacyl-sn-glycerol <=> ADP + Phosphatidate (R02240, EC 2.7.1.107). Catalysed by diacylglycerol kinase (ATP): GAPWK_2430.
- ADP <=> ATP. ATP + NDP <=> ADP + Nucleoside triphosphate (R00331, EC 2.7.4.6). Catalysed by nucleoside-diphosphate kinase: GAPWK_0857.
- L-Glutamate 5-semialdehyde <=> L-Glutamyl 5-phosphate. L-Glutamate 5-semialdehyde + Orthophosphate + NADP+ <=> L-Glutamyl 5-phosphate + NADPH + H+ (R03313, EC 1.2.1.41). Catalysed by glutamate-5-semialdehyde dehydrogenase: GAPWK_1362.
- N-Acetyl-L-glutamate 5-semialdehyde <=> N-Acetyl-L-glutamate 5-phosphate. N-Acetyl-L-glutamate 5-semialdehyde + Orthophosphate + NADP+ <=> N-Acetyl-L-glutamate 5-phosphate + NADPH + H+ (R03443, EC 1.2.1.38). Catalysed by N-acetyl-gamma-glutamyl-phosphate reductase: GAPWK_1368.
- sn-Glycerol 3-phosphate <=> Glycerone phosphate. sn-Glycerol 3-phosphate + NAD+ <=> Glycerone phosphate + NADH + H+ (R00842, EC 1.1.1.94). Catalysed by glycerol-3-phosphate dehydrogenase (NAD(P)+): GAPWK_0426.
- sn-Glycerol 3-phosphate <=> Glycerone phosphate. sn-Glycerol 3-phosphate + NADP+ <=> Glycerone phosphate + NADPH + H+ (R00844, EC 1.1.1.94). Catalysed by glycerol-3-phosphate dehydrogenase (NAD(P)+): GAPWK_0426.
- sn-Glycerol 3-phosphate <=> 1-Acyl-sn-glycerol 3-phosphate. sn-Glycerol 3-phosphate + Acyl-CoA <=> 1-Acyl-sn-glycerol 3-phosphate + CoA (R00851, EC 2.3.1.15). Catalysed by glycerol-3-phosphate O-acyltransferase: GAPWK_2521.
- sn-Glycerol 3-phosphate <=> 1-Acyl-sn-glycerol 3-phosphate. Acyl phosphate + sn-Glycerol 3-phosphate <=> 1-Acyl-sn-glycerol 3-phosphate + Orthophosphate (R12241, EC 2.3.1.275). Catalysed by acyl phosphate:glycerol-3-phosphate acyltransferase: GAPWK_1291.
- D-Ribulose 5-phosphate <=> D-Xylulose 5-phosphate (R01529, EC 5.1.3.1). Catalysed by ribulose-phosphate 3-epimerase: GAPWK_2121, GAPWK_2236.
- 2-Polyprenyl-6-methoxy-1,4-benzoquinone <=> 2-Polyprenyl-3-methyl-6-methoxy-1,4-benzoquinone. 2-Polyprenyl-6-methoxy-1,4-benzoquinone + S-Adenosyl-L-methionine <=> 2-Polyprenyl-3-methyl-6-methoxy-1,4-benzoquinone + S-Adenosyl-L-homocysteine (R08774). Catalysed by demethylmenaquinone methyltransferase / 2-methoxy-6-polyprenyl-1,4-benzoquinol methylase: GAPWK_2145.
- D-Fructose 6-phosphate <=> D-Fructose 1,6-bisphosphate. ATP + D-Fructose 6-phosphate <=> ADP + D-Fructose 1,6-bisphosphate (R00756, EC 2.7.1.11). Catalysed by 6-phosphofructokinase 1: GAPWK_0274.
- D-Fructose 1,6-bisphosphate <=> Glycerone phosphate + D-Glyceraldehyde 3-phosphate (R01068, EC 4.1.2.13). Catalysed by fructose-bisphosphate aldolase, class II: GAPWK_1998, GAPWK_2450.
- D-Glyceraldehyde 3-phosphate <=> Glycerone phosphate (R01015, EC 5.3.1.1). Catalysed by triosephosphate isomerase (TIM): GAPWK_1816.
- D-Glyceraldehyde 3-phosphate <=> 3-Phospho-D-glyceroyl phosphate. D-Glyceraldehyde 3-phosphate + Orthophosphate + NAD+ <=> 3-Phospho-D-glyceroyl phosphate + NADH + H+ (R01061, EC 1.2.1.12). Catalysed by glyceraldehyde 3-phosphate dehydrogenase (phosphorylating): GAPWK_0824, GAPWK_1222.
- D-Glyceraldehyde 3-phosphate + D-Fructose 6-phosphate <=> D-Erythrose 4-phosphate + D-Xylulose 5-phosphate. D-Fructose 6-phosphate + D-Glyceraldehyde 3-phosphate <=> D-Erythrose 4-phosphate + D-Xylulose 5-phosphate (R01067, EC 2.2.1.1). Catalysed by transketolase: GAPWK_1671.
- D-Glyceraldehyde 3-phosphate + Sedoheptulose 7-phosphate <=> D-Xylulose 5-phosphate + D-Ribose 5-phosphate. Sedoheptulose 7-phosphate + D-Glyceraldehyde 3-phosphate <=> D-Ribose 5-phosphate + D-Xylulose 5-phosphate (R01641, EC 2.2.1.1). Catalysed by transketolase: GAPWK_1671.
- D-Ribose 5-phosphate <=> 5-Phospho-alpha-D-ribose 1-diphosphate. ATP + D-Ribose 5-phosphate <=> AMP + 5-Phospho-alpha-D-ribose 1-diphosphate (R01049, EC 2.7.6.1). Catalysed by ribose-phosphate pyrophosphokinase: GAPWK_2212.
- D-Ribose 5-phosphate <=> D-Ribulose 5-phosphate (R01056, EC 5.3.1.6). Catalysed by ribose 5-phosphate isomerase B: GAPWK_2230.
- D-Glyceraldehyde 3-phosphate + Sedoheptulose 7-phosphate <=> D-Erythrose 4-phosphate + D-Fructose 6-phosphate. Sedoheptulose 7-phosphate + D-Glyceraldehyde 3-phosphate <=> D-Erythrose 4-phosphate + D-Fructose 6-phosphate (R08575, EC 2.2.1.2). Catalysed by transaldolase: GAPWK_1672.
- 2-Oxoadipate <=> Glutaryl-CoA. 2-Oxoadipate + CoA + NAD+ <=> Glutaryl-CoA + CO2 + NADH + H+ (R01933, EC 1.2.1.-). Catalysed by dihydrolipoyl dehydrogenase: GAPWK_0948.
- Indole <=> L-Tryptophan. L-Serine + Indole <=> L-Tryptophan + H2O (R00674, EC 4.2.1.20). Catalysed by tryptophan synthase alpha chain: GAPWK_1963; tryptophan synthase beta chain: GAPWK_1964.
- Propanoyl-CoA <=> (S)-Methylmalonyl-CoA. ATP + Propanoyl-CoA + HCO3- <=> ADP + Orthophosphate + (S)-Methylmalonyl-CoA (R01859, EC 6.4.1.3). Catalysed by acetyl-CoA/propionyl-CoA/long-chain acyl-CoA carboxylase, biotin carboxylase, biotin carboxyl carrier protein: GAPWK_0731.
- Prephenate <=> 3-(4-Hydroxyphenyl)pyruvate. Prephenate + NAD+ <=> 3-(4-Hydroxyphenyl)pyruvate + CO2 + NADH + H+ (R01728, EC 1.3.1.12). Catalysed by chorismate mutase / prephenate dehydrogenase: GAPWK_0102.
- Isocitrate <=> Oxalosuccinate. Isocitrate + NADP+ <=> Oxalosuccinate + NADPH + H+ (R01899, EC 1.1.1.42). Catalysed by isocitrate dehydrogenase: GAPWK_2409.
- Oxalosuccinate <=> 2-Oxoglutarate. Oxalosuccinate <=> 2-Oxoglutarate + CO2 (R00268, EC 1.1.1.42). Catalysed by isocitrate dehydrogenase: GAPWK_2409.
- D-Glucose 1-phosphate <=> alpha-D-Glucose 6-phosphate (R00959, EC 5.4.2.2). Catalysed by phosphoglucomutase: GAPWK_1832.
- alpha-D-Glucose 6-phosphate <=> beta-D-Glucose 6-phosphate (R02739, EC 5.1.3.15, 5.3.1.9). Catalysed by glucose-6-phosphate 1-epimerase: GAPWK_0483; glucose-6-phosphate isomerase: GAPWK_2480.
- beta-D-Glucose 6-phosphate <=> D-Glucono-1,5-lactone 6-phosphate. beta-D-Glucose 6-phosphate + NADP+ <=> D-Glucono-1,5-lactone 6-phosphate + NADPH + H+ (R02736, EC 1.1.1.363, 1.1.1.49). Catalysed by glucose-6-phosphate 1-dehydrogenase: GAPWK_0485.
- D-Glucono-1,5-lactone 6-phosphate <=> 6-Phospho-D-gluconate. D-Glucono-1,5-lactone 6-phosphate + H2O <=> 6-Phospho-D-gluconate (R02035, EC 3.1.1.31). Catalysed by 6-phosphogluconolactonase: GAPWK_0486.
- 6-Phospho-D-gluconate <=> D-Ribulose 5-phosphate. 6-Phospho-D-gluconate + NADP+ <=> D-Ribulose 5-phosphate + CO2 + NADPH + H+ (R01528, EC 1.1.1.44). Catalysed by 6-phosphogluconate dehydrogenase: GAPWK_0264.
- 6-Phospho-D-gluconate <=> D-Ribulose 5-phosphate. 6-Phospho-D-gluconate + NAD+ <=> D-Ribulose 5-phosphate + CO2 + NADH + H+ (R10221, EC 1.1.1.343). Catalysed by 6-phosphogluconate dehydrogenase: GAPWK_0264.
- beta-D-Glucose 6-phosphate <=> D-Glucono-1,5-lactone 6-phosphate. beta-D-Glucose 6-phosphate + NAD+ <=> D-Glucono-1,5-lactone 6-phosphate + NADH + H+ (R10907, EC 1.1.1.363). Catalysed by glucose-6-phosphate 1-dehydrogenase: GAPWK_0485.
- alpha-D-Glucose 6-phosphate <=> beta-D-Fructose 6-phosphate (R02740, EC 5.3.1.9). Catalysed by glucose-6-phosphate isomerase: GAPWK_2480.
- alpha-D-Glucose 6-phosphate <=> D-Fructose 6-phosphate (R13199, EC 5.3.1.9). Catalysed by glucose-6-phosphate isomerase: GAPWK_2480.
- D-Glucose 1-phosphate <=> D-Glucose 6-phosphate (R08639, EC 5.4.2.2). Catalysed by phosphoglucomutase: GAPWK_1832.
- D-Glucose 6-phosphate <=> D-Glucose. ATP + D-Glucose <=> ADP + D-Glucose 6-phosphate (R00299, EC 2.7.1.2). Catalysed by glucokinase: GAPWK_0931.
- D-Gluconic acid <=> 6-Phospho-D-gluconate. ATP + D-Gluconic acid <=> ADP + 6-Phospho-D-gluconate (R01737, EC 2.7.1.12). Catalysed by gluconokinase: GAPWK_0179.
- D-Glucose 6-phosphate <=> D-Fructose 6-phosphate (R00771, EC 5.3.1.9). Catalysed by glucose-6-phosphate isomerase: GAPWK_2480.
- 1D-myo-Inositol 3-phosphate <=> myo-Inositol. 1D-myo-Inositol 3-phosphate + H2O <=> myo-Inositol + Orthophosphate (R01187, EC 3.1.3.25). Catalysed by myo-inositol-1(or 4)-monophosphatase: GAPWK_0113.
- L-Homoserine <=> O-Succinyl-L-homoserine. Succinyl-CoA + L-Homoserine <=> CoA + O-Succinyl-L-homoserine (R01777, EC 2.3.1.46). Catalysed by homoserine O-succinyltransferase/O-acetyltransferase: GAPWK_2486.
- O-Succinyl-L-homoserine <=> Succinate + L-Cystathionine. O-Succinyl-L-homoserine + L-Cysteine <=> L-Cystathionine + Succinate (R03260, EC 2.5.1.48). Catalysed by cystathionine gamma-synthase: GAPWK_2197.
- Succinate <=> Fumarate. Succinate + NAD+ <=> Fumarate + NADH + H+ (R00402, EC 1.3.1.6). Catalysed by fumarate reductase (NADH): GAPWK_1458.
- Succinate <=> Succinyl-CoA. ATP + Succinate + CoA <=> ADP + Orthophosphate + Succinyl-CoA (R00405, EC 6.2.1.5). Catalysed by succinyl-CoA synthetase alpha subunit: GAPWK_2090; succinyl-CoA synthetase beta subunit: GAPWK_2091.
- Succinate <=> Fumarate. Quinone + Succinate <=> Hydroquinone + Fumarate (R02164, EC 1.3.5.1). Catalysed by succinate dehydrogenase subunit D: (Fumarate.
- L-Threonine <=> Glycine. L-Threonine <=> Glycine + Acetaldehyde (R00751, EC 4.1.2.48). Catalysed by threonine aldolase: GAPWK_0041.
- L-Threonine <=> 2-Oxobutanoate. L-Threonine <=> 2-Oxobutanoate + Ammonia (R00996, EC 4.3.1.19). Catalysed by threonine dehydratase: GAPWK_1930.
- Fe-coproporphyrin III <=> Coproporphyrin III. Fe-coproporphyrin III + 2 H+ <=> Coproporphyrin III + Fe2+ (R11329, EC 4.99.1.9). Catalysed by protoporphyrin/coproporphyrin ferrochelatase: GAPWK_2462.
- Aminofructose 6-phosphate <=> Iminoerythrose 4-phosphate. Aminofructose 6-phosphate + D-Ribose 5-phosphate <=> Iminoerythrose 4-phosphate + Sedoheptulose 7-phosphate (R06590, EC 2.2.1.1). Catalysed by transketolase: GAPWK_1671.
- AMP <=> ADP. ATP + AMP <=> 2 ADP (R00127, EC 2.7.4.3). Catalysed by adenylate kinase: GAPWK_0214.
- IMP <=> 1-(5'-Phosphoribosyl)-5-formamido-4-imidazolecarboxamide. IMP + H2O <=> 1-(5'-Phosphoribosyl)-5-formamido-4-imidazolecarboxamide (R01127, EC 3.5.4.10). Catalysed by phosphoribosylaminoimidazolecarboxamide formyltransferase / IMP cyclohydrolase: GAPWK_2007.
- IMP <=> Xanthosine 5'-phosphate. IMP + NAD+ + H2O <=> Xanthosine 5'-phosphate + NADH + H+ (R01130, EC 1.1.1.205). Catalysed by IMP dehydrogenase: GAPWK_1834.
- Xanthosine 5'-phosphate <=> Xanthine. Xanthosine 5'-phosphate + Diphosphate <=> Xanthine + 5-Phospho-alpha-D-ribose 1-diphosphate (R02142, EC 2.4.2.22, 2.4.2.8). Catalysed by hypoxanthine phosphoribosyltransferase: GAPWK_1051; xanthine phosphoribosyltransferase: GAPWK_1366.
- Xanthosine 5'-phosphate <=> Xanthosine. Xanthosine 5'-phosphate + H2O <=> Xanthosine + Orthophosphate (R02719, EC 3.1.3.5). Catalysed by 5'-nucleotidase: GAPWK_1325; 5'/3'-nucleotidase: GAPWK_1871; 5'-nucleotidase / UDP-sugar diphosphatase: UDP-sugar hydrolase (GAPWK_1884).
- Xanthosine <=> Xanthine. Xanthosine + Orthophosphate <=> Xanthine + alpha-D-Ribose 1-phosphate (R02297, EC 2.4.2.1). Catalysed by purine-nucleoside phosphorylase: GAPWK_0802; purine-nucleoside phosphorylase: GAPWK_1016, GAPWK_1878; purine/pyrimidine-nucleoside phosphorylase: GAPWK_0170.
- L-Asparagine <=> L-Aspartate. ATP + L-Aspartate + Ammonia <=> AMP + Diphosphate + L-Asparagine (R00483, EC 6.3.1.1). Catalysed by aspartate--ammonia ligase: GAPWK_1773.
- Sulfate <=> Adenylyl sulfate. ATP + Sulfate <=> Diphosphate + Adenylyl sulfate (R00529, EC 2.7.7.4). Catalysed by sulfate adenylyltransferase: GAPWK_2647.
- L-Asparagine <=> L-Aspartate. ATP + L-Aspartate + L-Glutamine + H2O <=> AMP + Diphosphate + L-Asparagine + L-Glutamate (R00578, EC 6.3.5.4). Catalysed by asparagine synthase (glutamine-hydrolysing): GAPWK_0060.
- N-Acetylornithine <=> L-Ornithine. N-Acetylornithine + H2O <=> Acetate + L-Ornithine (R00669, EC 3.5.1.16). Catalysed by acetylornithine deacetylase: GAPWK_1344.
- (S)-Lactate <=> Pyruvate. (S)-Lactate + NAD+ <=> Pyruvate + NADH + H+ (R00703, EC 1.1.1.27). Catalysed by L-lactate dehydrogenase: GAPWK_1933.
- Ethanol <=> Acetaldehyde. Ethanol + NADP+ <=> Acetaldehyde + NADPH + H+ (R00746, EC 1.1.1.2). Catalysed by alcohol dehydrogenase (NADP+): GAPWK_1972.
- Ethanol <=> Acetaldehyde. Ethanol + NAD+ <=> Acetaldehyde + NADH + H+ (R00754, EC 1.1.1.1). Catalysed by acetaldehyde dehydrogenase / alcohol dehydrogenase: Alcohol dehydrogenase (GAPWK_0384); alcohol dehydrogenase, propanol-preferring: GAPWK_0360.
- 5-Phosphoribosylamine <=> 5-Phospho-alpha-D-ribose 1-diphosphate. 5-Phosphoribosylamine + Diphosphate + L-Glutamate <=> L-Glutamine + 5-Phospho-alpha-D-ribose 1-diphosphate + H2O (R01072, EC 2.4.2.14). Catalysed by amidophosphoribosyltransferase: GAPWK_2343.
- L-Leucine <=> 4-Methyl-2-oxopentanoate. L-Leucine + 2-Oxoglutarate <=> 4-Methyl-2-oxopentanoate + L-Glutamate (R01090, EC 2.6.1.42). Catalysed by branched-chain amino acid aminotransferase: GAPWK_1928.
- alpha-D-Glucose <=> beta-D-Glucose (R01602, EC 5.1.3.3). Catalysed by aldose 1-epimerase: GAPWK_2220.
- beta-D-Glucose <=> beta-D-Glucose 6-phosphate. ATP + beta-D-Glucose <=> ADP + beta-D-Glucose 6-phosphate (R01600, EC 2.7.1.2). Catalysed by glucokinase: GAPWK_0931.
- alpha-D-Glucose <=> alpha-D-Glucose 6-phosphate. ATP + alpha-D-Glucose <=> ADP + alpha-D-Glucose 6-phosphate (R01786, EC 2.7.1.2). Catalysed by glucokinase: GAPWK_0931.
- N-Acetylornithine <=> N-Acetyl-L-glutamate 5-semialdehyde. N-Acetylornithine + 2-Oxoglutarate <=> N-Acetyl-L-glutamate 5-semialdehyde + L-Glutamate (R02283, EC 2.6.1.11). Catalysed by acetylornithine/N-succinyldiaminopimelate aminotransferase: GAPWK_0523.
- Prunasin <=> Mandelonitrile. Prunasin + H2O <=> Mandelonitrile + D-Glucose (R02558, EC 3.2.1.21). Catalysed by beta-glucosidase: GAPWK_0696, GAPWK_1977.
- Prunasin <=> Amygdalin. Prunasin + D-Glucose <=> Amygdalin + H2O (R02985, EC 3.2.1.21). Catalysed by beta-glucosidase: GAPWK_0696, GAPWK_1977.
- 5-Phosphoribosylamine <=> 5'-Phosphoribosylglycinamide. ATP + 5-Phosphoribosylamine + Glycine <=> ADP + Orthophosphate + 5'-Phosphoribosylglycinamide (R04144, EC 6.3.4.13). Catalysed by phosphoribosylamine---glycine ligase: GAPWK_2006.
- 5'-Phosphoribosyl-N-formylglycinamide <=> 2-(Formamido)-N1-(5'-phosphoribosyl)acetamidine. ATP + 5'-Phosphoribosyl-N-formylglycinamide + L-Glutamine + H2O <=> ADP + Orthophosphate + 2-(Formamido)-N1-(5'-phosphoribosyl)acetamidine + L-Glutamate (R04463, EC 6.3.5.3). Catalysed by phosphoribosylformylglycinamidine synthase: GAPWK_0249.
- 2-(Formamido)-N1-(5'-phosphoribosyl)acetamidine <=> Aminoimidazole ribotide. ATP + 2-(Formamido)-N1-(5'-phosphoribosyl)acetamidine <=> ADP + Orthophosphate + Aminoimidazole ribotide (R04208, EC 6.3.3.1). Catalysed by phosphoribosylformylglycinamidine cyclo-ligase: GAPWK_1808.
- Aminoimidazole ribotide <=> 5-Carboxyamino-1-(5-phospho-D-ribosyl)imidazole. ATP + Aminoimidazole ribotide + HCO3- <=> ADP + Orthophosphate + 5-Carboxyamino-1-(5-phospho-D-ribosyl)imidazole (R07404, EC 6.3.4.18). Catalysed by 5-(carboxyamino)imidazole ribonucleotide synthase: GAPWK_0792.
- 5-Carboxyamino-1-(5-phospho-D-ribosyl)imidazole <=> 1-(5-Phospho-D-ribosyl)-5-amino-4-imidazolecarboxylate (R07405, EC 5.4.99.18). Catalysed by 5-(carboxyamino)imidazole ribonucleotide mutase: GAPWK_0791.
- 1-(5-Phospho-D-ribosyl)-5-amino-4-imidazolecarboxylate <=> 1-(5'-Phosphoribosyl)-5-amino-4-(N-succinocarboxamide)-imidazole. ATP + 1-(5-Phospho-D-ribosyl)-5-amino-4-imidazolecarboxylate + L-Aspartate <=> ADP + Orthophosphate + 1-(5'-Phosphoribosyl)-5-amino-4-(N-succinocarboxamide)-imidazole (R04591, EC 6.3.2.6). Catalysed by phosphoribosylaminoimidazole-succinocarboxamide synthase: GAPWK_1683.
- 1-(5'-Phosphoribosyl)-5-amino-4-(N-succinocarboxamide)-imidazole <=> 1-(5'-Phosphoribosyl)-5-amino-4-imidazolecarboxamide. 1-(5'-Phosphoribosyl)-5-amino-4-(N-succinocarboxamide)-imidazole <=> Fumarate + 1-(5'-Phosphoribosyl)-5-amino-4-imidazolecarboxamide (R04559, EC 4.3.2.2). Catalysed by adenylosuccinate lyase: GAPWK_1821.
- 1-(5'-Phosphoribosyl)-5-amino-4-imidazolecarboxamide <=> 1-(5'-Phosphoribosyl)-5-formamido-4-imidazolecarboxamide. 10-Formyltetrahydrofolate + 1-(5'-Phosphoribosyl)-5-amino-4-imidazolecarboxamide <=> Tetrahydrofolate + 1-(5'-Phosphoribosyl)-5-formamido-4-imidazolecarboxamide (R04560, EC 2.1.2.3). Catalysed by phosphoribosylaminoimidazolecarboxamide formyltransferase / IMP cyclohydrolase: GAPWK_2007.
- 5'-Phosphoribosylglycinamide <=> 5'-Phosphoribosyl-N-formylglycinamide. Formate + ATP + 5'-Phosphoribosylglycinamide <=> ADP + Orthophosphate + 5'-Phosphoribosyl-N-formylglycinamide (R06974, EC 6.3.1.21). Catalysed by phosphoribosylglycinamide formyltransferase 2: GAPWK_0025.
- 2-Octaprenyl-6-methoxy-1,4-benzoquinone <=> 2-Octaprenyl-3-methyl-6-methoxy-1,4-benzoquinone. 2-Octaprenyl-6-methoxy-1,4-benzoquinone + S-Adenosyl-L-methionine <=> 2-Octaprenyl-3-methyl-6-methoxy-1,4-benzoquinone + S-Adenosyl-L-homocysteine (R04990). Catalysed by demethylmenaquinone methyltransferase / 2-methoxy-6-polyprenyl-1,4-benzoquinol methylase: GAPWK_2145.
- 2-Octaprenyl-3-methyl-5-hydroxy-6-methoxy-1,4-benzoquinone <=> Ubiquinone-8. 2-Octaprenyl-3-methyl-5-hydroxy-6-methoxy-1,4-benzoquinone + S-Adenosyl-L-methionine <=> Ubiquinone-8 + S-Adenosyl-L-homocysteine (R05614, EC 2.1.1.64). Catalysed by 2-polyprenyl-6-hydroxyphenyl methylase / 3-demethylubiquinone-9 3-methyltransferase: GAPWK_1837.
- Very-long-chain acyl-CoA <=> Very-long-chain alpha-carboxyacyl-CoA. ATP + Very-long-chain acyl-CoA + HCO3- <=> ADP + Orthophosphate + Very-long-chain alpha-carboxyacyl-CoA (R13256, EC 6.4.1.-). Catalysed by acetyl-CoA/propionyl-CoA/long-chain acyl-CoA carboxylase, biotin carboxylase, biotin carboxyl carrier protein: GAPWK_0731.
- Links Sinigrin and Sinigrin-6-phosphate. Sinigrin + Protein N(pi)-phospho-L-histidine <=> Sinigrin-6-phosphate + Protein histidine (R13791, EC 2.7.1.-). Catalysed by beta-glucoside PTS system EIICBA component: GAPWK_1731, GAPWK_1841, GAPWK_2178, GAPWK_2641.
- UDP-glucose <=> D-Glucose 1-phosphate. UTP + D-Glucose 1-phosphate <=> Diphosphate + UDP-glucose (R00289, EC 2.7.7.9). Catalysed by UTP--glucose-1-phosphate uridylyltransferase: GAPWK_2465.
- D-Fructose <=> D-Fructose 6-phosphate. ATP + D-Fructose <=> ADP + D-Fructose 6-phosphate (R00760, EC 2.7.1.4). Catalysed by fructokinase: GAPWK_1432, GAPWK_2715, GAPWK_2790.
- Sucrose <=> D-Fructose. Sucrose + H2O <=> D-Fructose + D-Glucose (R00801, EC 3.2.1.20, 3.2.1.26). Catalysed by alpha-glucosidase: GAPWK_2204; beta-fructofuranosidase: GAPWK_2276, GAPWK_2788.
- Enzyme N6-(dihydrolipoyl)lysine + NAD+ <=> Enzyme N6-(lipoyl)lysine + NADH + H+ (R07618, EC 1.8.1.4). Catalysed by dihydrolipoyl dehydrogenase: GAPWK_0948.
- Sinigrin-6-phosphate + H2O <=> Allyl isothiocyanate + Sulfate + D-Glucose 6-phosphate (R13792, EC 3.2.1.86). Catalysed by 6-phospho-beta-glucosidase: GAPWK_0745, GAPWK_1732, GAPWK_1842, Beta-glucosidase (GAPWK_2179), GAPWK_2640.

[Other genes on the map]
- GAPWK_2438: Phosphate:acyl-ACP acyltransferase PlsX [K03621; EC 2.3.1.274]
- GAPWK_1427: Putative lipid carrier protein [K24843]

[Modules complete in this genome]
- Valine/isoleucine biosynthesis, pyruvate => valine / 2-oxobutanoate => isoleucine (M00019)
- Cysteine biosynthesis, serine => cysteine (M00021)
- Shikimate pathway, phosphoenolpyruvate + erythrose-4P => chorismate (M00022)
- Tryptophan biosynthesis, chorismate => tryptophan (M00023)
- Phenylalanine biosynthesis, chorismate => phenylpyruvate => phenylalanine (M00024)
- Riboflavin biosynthesis, plants and bacteria, GTP => riboflavin/FMN/FAD (M00125)
- Histidine biosynthesis, PRPP => histidine (M00026)
- Threonine biosynthesis, aspartate => homoserine => threonine (M00018)
- Heme biosynthesis, plants and bacteria, glutamate => heme (M00121)
- Leucine biosynthesis, 2-oxoisovalerate => 2-oxoisocaproate (M00432)
- Siroheme biosynthesis, glutamyl-tRNA => siroheme (M00846)
- dTDP-L-Rha biosynthesis, Glc-1P => dTDP-L-Rha (M00793)
